AGORA2 Solobacterium moorei F0204: Cholesterol metabolism
Organism: Solobacterium moorei F0204
4 reactions and 3 genes.

reaction | equation | compartment | EC | gene rule | PMID
Dimethylallyltranstransferase | Dimethylallyl diphosphate + Isopentenyl diphosphate => Geranyl diphosphate + Diphosphate | cytosol | 2.5.1.1 | g.3055.peg.466 | -
Geranyltranstransferase | Geranyl diphosphate + Isopentenyl diphosphate => Farnesyl diphosphate + Diphosphate | cytosol | 2.5.1.10 | ((g.3055.peg.466)) or ((g.3055.peg.466)) | -
Farnesyltranstransferase | Farnesyl diphosphate + Isopentenyl diphosphate => 2-trans,6-trans,10-trans-geranylgeranyl diphosphate(3-) + Diphosphate | cytosol | 2.5.1.29 | g.3055.peg.1759 | -
Farnesyltranstransferase (Trans, Trans, Cis-Geranylgeranyl Diphosphate-Generating) | Farnesyl diphosphate + Isopentenyl diphosphate => Diphosphate + trans,trans,cis-Geranylgeranyl diphosphate | cytosol | 2.5.1.- | g.3055.peg.1438 | -